One subsystem of I48 (AGStecher/OMM12-Resource), a genome-scale metabolic model of Bacteroides caecimuris: 3 reactions and 2 genes.

1. Trimethylaminoacetate:L-homosysteine S-methyltransferase, EC 2.1.1.5
   Homocysteine + BET -> L-Methionine + Dimethylglycine  (cytosol)
   Genes: QQR17997_1

2. 5,10-Methylenetetrahydrofolate:glycine hydroxymethyltransferase, EC 2.1.2.1
   H2O + Glycine + 5-10-Methylenetetrahydrofolate <-> L-Serine + Tetrahydrofolate  (cytosol)
   Genes: QQR17418_1

3. 5,10-methylenetetrahydromethanopterin:glycine hydroxymethyltransferase, EC 2.1.2.1
   L-Serine + H4MPT -> H2O + Glycine + 5,10-Methylenetetrahydromethanopterin  (cytosol)
   Genes: QQR17418_1 Closed in the default model.

Subsystem: glycine betaine degradation II (mammalian)